Organism: Bos taurus
Category: Metabolic

Description:
A triglyceride (TG, triacylglycerol, TAG, or triacylglyceride) is an ester derived from glycerol and three fatty acids. Triglycerides are the main constituents of body fat in humans and other animals, as well as vegetable fat. They are also present in the blood to enable the bidirectional transference of adipose fat and blood glucose from the liver, and are a major component of human skin oils (Wikipedia). De novo biosynthesis of triglycerides is also known as the phosphatidic acid pathway, and it is mainly associated with the liver and adipose tissue. All membrane-localized enzymes are coloured dark green in the image. First, dihydroxyacetone phosphate (or glycerone phosphate) from glycolysis is used by the cytosolic enzyme glycerol-3-phosphate dehydrogenase [NAD(+)] to synthesize sn-glycerol 3-phosphate. Second, the mitochondrial outer membrane enzyme glycerol-3-phosphate acyltransferase esterifies an acyl-group to the sn-1 position of sn-glycerol 3-phosphate to form 1-acyl-sn-glycerol 3-phosphate (lysophosphatidic acid or LPA). The next three steps are localized to the endoplasmic reticulum membrane. The enzyme 1-acyl-sn-glycerol-3-phosphate acyltransferase converts LPA into phosphatidic acid (1,2-diacyl-sn-glycerol 3-phosphate) by esterifying an acyl-group to the sn-2 position of the glycerol backbone. Next, magnesium-dependent phosphatidate phosphatase catalyzes the conversion of phosphatidic acid into diacylglycerol. Last, the enzyme diacylglycerol O-acyltransferase synthesizes triacylglycerol from diacylglycerol and a fatty acyl-CoA.

Proteins:
Glycerol-3-phosphate dehydrogenase [NAD(+)], cytoplasmic (GPD1, Q5EA88); Dihydroxyacetone phosphate acyltransferase (GNPAT, A4IF87); Lipin 1 (LPIN1, E1BPE8); Diacylglycerol O-acyltransferase 1 (DGAT1, Q8MK44); 1-acyl-sn-glycerol-3-phosphate acyltransferase alpha (AGPAT1, Q95JH2)

Metabolites:
Coenzyme A; DG(14:0/16:0/0:0); Dihydroxyacetone phosphate; Glycerol 3-phosphate; Gondoyl-CoA; Hydrogen Ion; LPA(14:0/0:0); NAD; NADH; PA(14:0/16:0); Palmityl-CoA; Phosphate; TG(14:0/16:0/20:1(11Z)); Tetradecanoyl-CoA; Water

Reactions:
1. NADH + Dihydroxyacetone phosphate + Hydrogen Ion => NAD + Glycerol 3-phosphate; catalysed by Glycerol-3-phosphate dehydrogenase [NAD(+)], cytoplasmic (GPD1)
2. Tetradecanoyl-CoA + Glycerol 3-phosphate => Coenzyme A + LPA(14:0/0:0); catalysed by Dihydroxyacetone phosphate acyltransferase (GNPAT)
3. Transport: LPA(14:0/0:0) [Mitochondrial Outer Membrane] => LPA(14:0/0:0) [Endoplasmic Reticulum Membrane]
4. Palmityl-CoA + LPA(14:0/0:0) => Coenzyme A + PA(14:0/16:0); catalysed by 1-acyl-sn-glycerol-3-phosphate acyltransferase alpha (AGPAT1)
5. Water + PA(14:0/16:0) => DG(14:0/16:0/0:0) + Phosphate; catalysed by Lipin 1 (LPIN1)
6. Gondoyl-CoA + DG(14:0/16:0/0:0) => Coenzyme A + TG(14:0/16:0/20:1(11Z)); catalysed by Diacylglycerol O-acyltransferase 1 (DGAT1)

Linked pathways:
Glycolysis via Dihydroxyacetone phosphate

Pathway: De Novo Triacylglycerol Biosynthesis TG(14:0/16:0/20:1(11Z)) (SMP0072746, PW073762)